One subsystem of Thiomicrospira_denitrificans_ATCC_33889_SEED_model (yw595/SEED), a genome-scale metabolic model of Sulfurimonas denitrificans DSM 1251: 4 reactions and 4 genes.

1. Sedoheptulose-7-phosphate:D-glyceraldehyde-3-phosphate, EC 2.2.1.2
   Glyceraldehyde3-phosphate + Sedoheptulose7-phosphate ⇌ D-fructose-6-phosphate + D-Erythrose4-phosphate  (cytosol)
   Genes: peg.1654

2. D-Fructose 6-phosphate:D-glyceraldehyde-3-phosphate glycolaldehyde, EC 2.2.1.1
   D-fructose-6-phosphate + Glyceraldehyde3-phosphate ⇌ D-Xylulose5-phosphate + D-Erythrose4-phosphate  (cytosol)
   Genes: (peg.1434) or (peg.181)

3. D-Ribulose-5-phosphate 3-epimerase, EC 5.1.3.1
   D-Ribulose5-phosphate ⇌ D-Xylulose5-phosphate  (cytosol)
   Genes: peg.1090

4. Sedoheptulose-7-phosphate:D-glyceraldehyde-3-phosphate, EC 2.2.1.1
   Glyceraldehyde3-phosphate + Sedoheptulose7-phosphate ⇌ ribose-5-phosphate + D-Xylulose5-phosphate  (cytosol)
   Genes: (peg.1434) or (peg.181)

Genes: peg.1434, peg.181, peg.1654, peg.1090

Subsystem: Pentose phosphate pathway